Murein Recycling in an organism or community that the file does not name
Subsystem of SRR9220114.asm1 (Gibbons-Lab/2021_microbiome_course_data), a genome-scale metabolic model of an organism or community that the file does not name. It holds 38 reactions and 47 genes.
The model file names no subsystems; reactions are grouped by the subsystem or pathway that their identifiers have in BiGG, VMH, KEGG or MetaCyc, so a group may be only a fragment of its pathway.

- D-Alanyl-D-alanine + H2O → 2 D-Alanine in the cytosol. D-alanine-D-alanine dipeptidase (EC 3.4.13.22), encoded by k141_156_20 or k141_291_33.
- H2O + Two disacharide linked murein units, tripeptide crosslinked tetrapeptide (A2pm->D-ala) (middle of chain) → Two linked disacharide tetrapeptide and tripeptide murein units (uncrosslinked, middle of chain) in the periplasm. Murein D,D-endopeptidase (murein3px4p) (periplasm), encoded by k141_150_143 or k141_261_14 or k141_272_19 or k141_291_27 or k141_293_40 or k141_322_43 or k141_91_41.
- Two linked disacharide tetrapeptide and tripeptide murein units (uncrosslinked, middle of chain) → N-Acetyl-D-glucosamine(anhydrous)N-Acetylmuramyl-tripeptide + N-Acetyl-D-glucosamine(anhydrous)N-Acetylmuramyl-tetrapeptide in the periplasm. Murein lytic transglycosylase (murein4p3p) (periplasm), encoded by k141_185_19 or k141_22_27 or k141_25_7 or k141_284_47 or k141_287_87 or k141_311_63 or k141_321_39 or k141_74_40.
- N-Acetyl-D-glucosamine(anhydrous)N-Acetylmuramyl-tripeptide + H2O → L-alanine-D-glutamate-meso-2,6-diaminoheptanedioate + N-Acetyl-D-glucosamine(anhydrous)N-Acetylmuramic acid in the periplasm. N-Acetyl-D-glucosamine(anhydrous)N-Acetylmuramyl-tripeptide amidase (periplasm), encoded by k141_264_124 or k141_28_35 or k141_292_32 or k141_311_57.
- L-alanine-D-glutamate-meso-2,6-diaminoheptanedioate [periplasm] + ATP [cytosol] + H2O [cytosol] → L-alanine-D-glutamate-meso-2,6-diaminoheptanedioate [cytosol] + ADP [cytosol] + H+ [cytosol] + Phosphate [cytosol]. Tripeptide (LalaDgluMdap) transport via ABC system (periplasm), encoded by k141_261_10 or k141_261_11 or k141_261_12 or k141_261_9 or (k141_261_10 and k141_261_11 and k141_261_12 and k141_261_9) or (k141_102_39 and k141_102_40 and k141_102_41 and k141_102_42 and k141_102_43) or (k141_102_39 and k141_102_40 and k141_102_41 and k141_102_42 and k141_314_73).
- L-alanine-D-glutamate-meso-2,6-diaminoheptanedioate + H2O → Meso-2,6-Diaminoheptanedioate + L-alanine-D-glutamate in the cytosol. L-alanyl-gamma-D-glutamyl-meso-diaminopimelate hydrolase, encoded by k141_314_72.
- L-alanine-D-glutamate ⇌ L-alanine-L-glutamate in the cytosol. L-alanyl-gamma-glutamate epimerase (EC 5.1.1.20), encoded by k141_314_71.
- L-alanine-L-glutamate + H2O → L-Alanine + L-Glutamate in the cytosol. L-alanyl-gamma-L-glutamate peptidase (EC 3.4.13.18), encoded by k141_21_24 or k141_287_24 or k141_58_9.
- L-alanine-D-glutamate-meso-2,6-diaminoheptanedioate + ATP + UDP-N-acetylmuramate → ADP + H+ + Phosphate + UDP-N-acetylmuramoyl-L-alanyl-D-gamma-glutamyl-meso-2,6-diaminopimelate in the cytosol. UDP-N-acetylmuramate:L-alanyl-gamma-D-glutamyl-meso-diaminopimelate ligase, encoded by k141_273_19.
- N-Acetyl-D-glucosamine(anhydrous)N-Acetylmuramic acid [periplasm] + H+ [periplasm] → N-Acetyl-D-glucosamine(anhydrous)N-Acetylmuramic acid [cytosol] + H+ [cytosol]. GlcNAc-anhMurNAc transport in via proton symport (periplasm), encoded by k141_117_11.
- N-Acetyl-D-glucosamine(anhydrous)N-Acetylmuramic acid + H2O → N-Acetyl-D-glucosamine + 1,6-anhydrous-N-Acetylmuramate in the cytosol. N-Acetyl-D-glucosamine(anhydrous)N-Acetylmuramyl beta -1,4-N-acetylglucosaminidase, encoded by k141_284_37 or k141_295_13.
- N-Acetyl-D-glucosamine + ATP → N-Acetyl-D-glucosamine 6-phosphate + ADP + H+ in the cytosol. N-acetylglucosamine kinase (EC 2.7.1.59), encoded by k141_284_25.
- 1,6-anhydrous-N-Acetylmuramate + ATP + H2O → N-acetylmuramate 6-phosphate + ADP + H+ in the cytosol. 1,6-anhydrous-N-Acetylmuramate kinase, encoded by k141_293_55 or k141_293_56.
- N-Acetyl-D-glucosamine(anhydrous)N-Acetylmuramyl-tripeptide [periplasm] + H+ [periplasm] → N-Acetyl-D-glucosamine(anhydrous)N-Acetylmuramyl-tripeptide [cytosol] + H+ [cytosol]. GlcNAc-anhMurNAc tripeptide transport in via proton symport (periplasm), encoded by k141_117_11.
- N-Acetyl-D-glucosamine(anhydrous)N-Acetylmuramyl-tripeptide + H2O → L-alanine-D-glutamate-meso-2,6-diaminoheptanedioate + N-Acetyl-D-glucosamine(anhydrous)N-Acetylmuramic acid in the cytosol. N-Acetyl-D-glucosamine(anhydrous)N-Acetylmuramyl-tripeptide amidase, encoded by k141_311_57 or k141_342_4.
- N-Acetyl-D-glucosamine(anhydrous)N-Acetylmuramyl-tripeptide + H2O → N-Acetyl-D-glucosamine + 1,6-anhydrous-N-Acetylmuramyl-tripeptide in the cytosol. N-Acetyl-D-glucosamine(anhydrous)N-Acetylmuramyl-tripeptide beta -1,4-N-acetylglucosaminidase, encoded by k141_284_37 or k141_295_13.
- 1,6-anhydrous-N-Acetylmuramyl-tripeptide + H2O → L-alanine-D-glutamate-meso-2,6-diaminoheptanedioate + 1,6-anhydrous-N-Acetylmuramate in the cytosol. Anhydrous-N-Acetylmuramyl-tripeptide amidase, encoded by k141_311_57 or k141_342_4.
- N-Acetyl-D-glucosamine(anhydrous)N-Acetylmuramyl-tetrapeptide + H2O → L-alanine-D-glutamate-meso-2,6-diaminoheptanedioate-D-alanine + N-Acetyl-D-glucosamine(anhydrous)N-Acetylmuramic acid in the periplasm. N-Acetyl-D-glucosamine(anhydrous)N-Acetylmuramyl-tetrapeptide amidase (periplasm), encoded by k141_264_124 or k141_28_35 or k141_292_32 or k141_311_57.
- L-alanine-D-glutamate-meso-2,6-diaminoheptanedioate-D-alanine + H2O → L-alanine-D-glutamate-meso-2,6-diaminoheptanedioate + D-Alanine in the periplasm. Tetrapeptide L,D-carboxypeptidase (periplasm), encoded by k141_261_14.
- L-alanine-D-glutamate-meso-2,6-diaminoheptanedioate-D-alanine [periplasm] + ATP [cytosol] + H2O [cytosol] → L-alanine-D-glutamate-meso-2,6-diaminoheptanedioate-D-alanine [cytosol] + ADP [cytosol] + H+ [cytosol] + Phosphate [cytosol]. Tetrapeptide (LalaDgluMdapDala) transport via ABC system (periplasm), encoded by k141_261_10 or k141_261_11 or k141_261_12 or k141_261_9 or (k141_102_39 and k141_102_40 and k141_102_41 and k141_102_42) or (k141_261_10 and k141_261_11 and k141_261_12 and k141_261_9) or (k141_102_39 and k141_102_40 and k141_102_41 and k141_102_42 and k141_102_43).
- L-alanine-D-glutamate-meso-2,6-diaminoheptanedioate-D-alanine + H2O → L-alanine-D-glutamate-meso-2,6-diaminoheptanedioate + D-Alanine in the cytosol. Tetrapeptide L,D-carboxypeptidase, encoded by k141_22_26.
- L-alanine-D-glutamate-meso-2,6-diaminoheptanedioate-D-alanine + ATP + UDP-N-acetylmuramate → ADP + H+ + Phosphate + UDP-N-acetylmuramoyl-L-alanyl-D-gamma-glutamyl-meso-2,6-diaminopimelate-D-alanine in the cytosol. UDP-N-acetylmuramate:L-alanyl-gamma-D-glutamyl-meso-diaminopimelate-D-alanine ligase, encoded by k141_273_19.
- H2O + UDP-N-acetylmuramoyl-L-alanyl-D-gamma-glutamyl-meso-2,6-diaminopimelate-D-alanine → D-Alanine + UDP-N-acetylmuramoyl-L-alanyl-D-gamma-glutamyl-meso-2,6-diaminopimelate in the cytosol. UDP-N-acetylmuramoyl-L-alanyl-D-gamma-glutamyl-meso-2,6-diaminopimelate-D-alanine L,D-carboxypeptidase, encoded by k141_22_26.
- N-Acetyl-D-glucosamine(anhydrous)N-Acetylmuramyl-tetrapeptide + H2O → D-Alanine + N-Acetyl-D-glucosamine(anhydrous)N-Acetylmuramyl-tripeptide in the periplasm. N-Acetyl-D-glucosamine(anhydrous)N-Acetylmuramyl-tetrapeptide L,D-carboxypeptidase (periplasmic), encoded by k141_261_14.
- N-Acetyl-D-glucosamine(anhydrous)N-Acetylmuramyl-tetrapeptide [periplasm] + H+ [periplasm] → N-Acetyl-D-glucosamine(anhydrous)N-Acetylmuramyl-tetrapeptide [cytosol] + H+ [cytosol]. GlcNAc-anhMurNAc tetrapeptide transport in via proton symport (periplasm), encoded by k141_117_11.
- N-Acetyl-D-glucosamine(anhydrous)N-Acetylmuramyl-tetrapeptide + H2O → L-alanine-D-glutamate-meso-2,6-diaminoheptanedioate-D-alanine + N-Acetyl-D-glucosamine(anhydrous)N-Acetylmuramic acid in the cytosol. N-Acetyl-D-glucosamine(anhydrous)N-Acetylmuramyl-tetrapeptide amidase, encoded by k141_311_57 or k141_342_4.
- N-Acetyl-D-glucosamine(anhydrous)N-Acetylmuramyl-tetrapeptide + H2O → D-Alanine + N-Acetyl-D-glucosamine(anhydrous)N-Acetylmuramyl-tripeptide in the cytosol. N-Acetyl-D-glucosamine(anhydrous)N-Acetylmuramyl-tetrapeptide L,D-carboxypeptidase, encoded by k141_22_26.
- N-Acetyl-D-glucosamine(anhydrous)N-Acetylmuramyl-tetrapeptide + H2O → N-Acetyl-D-glucosamine + 1,6-anhydrous-N-Acetylmuramyl-tetrapeptide in the cytosol. N-Acetyl-D-glucosamine(anhydrous)N-Acetylmuramyl-tetrapeptide beta -1,4-N-acetylglucosaminidase, encoded by k141_284_37 or k141_295_13.
- 1,6-anhydrous-N-Acetylmuramyl-tetrapeptide + H2O → L-alanine-D-glutamate-meso-2,6-diaminoheptanedioate-D-alanine + 1,6-anhydrous-N-Acetylmuramate in the cytosol. Anhydrous-N-Acetylmuramyl-tetrapeptide amidase, encoded by k141_311_57 or k141_342_4.
- 1,6-anhydrous-N-Acetylmuramyl-tetrapeptide + H2O → D-Alanine + 1,6-anhydrous-N-Acetylmuramyl-tripeptide in the cytosol. Anhydrous-N-Acetylmuramyl-tetrapeptide L,D-carboxypeptidase, encoded by k141_22_26.
- H2O + Two disacharide linked murein units, pentapeptide crosslinked tetrapeptide (A2pm->D-ala) (middle of chain) → Two linked disacharide pentapeptide and tetrapeptide murein units (uncrosslinked, middle of chain) in the periplasm. Murein D,D-endopeptidase (murein5px4p) (periplasm), encoded by k141_150_143 or k141_261_14 or k141_272_19 or k141_291_27 or k141_293_40 or k141_322_43 or k141_91_41.
- H2O + Three disacharide linked murein units (tetrapeptide crosslinked tetrapeptide (A2pm->D-ala) & tetrapeptide corsslinked tetrapeptide (A2pm->D-ala)) (middle of chain) → Three disacharide linked murein units (tetrapeptide crosslinked tetrapeptide (A2pm->D-ala), one uncrosslinked tetrapaptide) (middle of chain) in the periplasm. Murein D,D-endopeptidase (murein4px4px4p) (periplasm), encoded by k141_150_143 or k141_261_14 or k141_272_19 or k141_291_27 or k141_293_40 or k141_322_43 or k141_91_41.
- Three disacharide linked murein units (tetrapeptide crosslinked tetrapeptide (A2pm->D-ala), one uncrosslinked tetrapaptide) (middle of chain) → N-Acetyl-D-glucosamine(anhydrous)N-Acetylmuramyl-tetrapeptide + Two disacharide linked murein units, tetrapeptide corsslinked tetrapeptide (A2pm->D-ala) (middle of chain) in the periplasm. Murein lytic transglycosylase (murein4px4p4p) (periplasm), encoded by k141_185_19 or k141_22_27 or k141_25_7 or k141_284_47 or k141_287_87 or k141_311_63 or k141_321_39 or k141_74_40.
- H2O + Two disacharide linked murein units, tetrapeptide corsslinked tetrapeptide (A2pm->D-ala) (middle of chain) → Two linked disacharide tetrapeptide murein units (uncrosslinked, middle of chain) in the periplasm. Murein D,D-endopeptidase (murein4px4p) (periplasm), encoded by k141_150_143 or k141_261_14 or k141_272_19 or k141_291_27 or k141_293_40 or k141_322_43 or k141_91_41.
- Two linked disacharide tetrapeptide murein units (uncrosslinked, middle of chain) → 2 N-Acetyl-D-glucosamine(anhydrous)N-Acetylmuramyl-tetrapeptide in the periplasm. Murein lytic transglycosylase (murein4p4p) (periplasm), encoded by k141_185_19 or k141_22_27 or k141_25_7 or k141_284_47 or k141_287_87 or k141_311_63 or k141_321_39 or k141_74_40.
- H2O + Two disacharide linked murein units, tripeptide crosslinked tripeptide (A2pm->A2pm) (middle of chain) → Two linked disacharide tripeptide murein units (uncrosslinked, middle of chain) in the periplasm. Murein L,D-endopeptidase (murein3px3p) (periplasm), encoded by k141_147_37 or k141_150_143 or k141_322_43 or k141_42_74.
- Two linked disacharide tripeptide murein units (uncrosslinked, middle of chain) → 2 N-Acetyl-D-glucosamine(anhydrous)N-Acetylmuramyl-tripeptide in the periplasm. Murein lytic transglycosylase (murein3p3p) (periplasm), encoded by k141_185_19 or k141_22_27 or k141_25_7 or k141_284_47 or k141_287_87 or k141_311_63 or k141_321_39 or k141_74_40.
- H2O + Two disacharide linked murein units, pentapeptide corsslinked tripeptide (A2pm->A2pm) (middle of chain) → Two linked disacharide pentapeptide and tripeptide murein units (uncrosslinked, middle of chain) in the periplasm. Murein L,D-endopeptidase (murein5px3p) (periplasm), encoded by k141_147_37 or k141_150_143 or k141_322_43 or k141_42_74.

Genes: k141_261_10, k141_261_11, k141_261_12, k141_261_9, k141_102_39, k141_102_40, k141_102_41, k141_102_42, k141_102_43, k141_314_73, k141_22_26, k141_261_14, k141_284_25, k141_311_57, k141_342_4, k141_264_124, k141_28_35, k141_292_32, k141_284_37, k141_295_13, k141_117_11, k141_156_20, k141_291_33, k141_314_71, k141_293_55, k141_293_56, k141_314_72, k141_21_24, k141_287_24, k141_58_9, k141_150_143, k141_272_19, k141_291_27, k141_293_40, k141_322_43, k141_91_41, k141_147_37, k141_42_74, k141_185_19, k141_22_27, k141_25_7, k141_284_47, k141_287_87, k141_311_63, k141_321_39, k141_74_40, k141_273_19